Path2Models BMID000000142290: Tryptophan metabolism
Organism: Deinococcus gobiensis (strain DSM 21396 / JCM 16679 / CGMCC 1.7299 / I-0)
15 reactions and 19 genes.
The model assigns no subsystems; reactions are grouped by the KEGG pathway of their KEGG reaction, so a group may be only a fragment of its pathway. Arrows are two-way because the pipeline did not curate directions.

- H2O + crotonoyl-CoA(4-) <=> (S)-3-hydroxybutanoyl-CoA(4-) in the intracellular. (S)-3-Hydroxybutanoyl-CoA hydro-lyase (EC 4.2.1.-, 4.2.1.116, 4.2.1.17, 4.2.1.55), encoded by DGo_CA0171 or DGo_CA2485 or DGo_CA0913.
- H(+) + NADH(2-) + acetoacetyl-CoA(4-) <=> (S)-3-hydroxybutanoyl-CoA(4-) + NAD(+) in the intracellular. (S)-3-Hydroxybutanoyl-CoA:NAD+ oxidoreductase (EC 1.1.1.157, 1.1.1.211, 1.1.1.35), encoded by DGo_CA1677 or DGo_CA2234 or DGo_CA1203.
- CoA + 2-oxoadipate(2-) + NAD(+) <=> NADH(2-) + CO(2) + glutaryl-CoA(5-) in the intracellular. 2-oxoadipate dehydrogenase complex (EC 1.2.1.52, 1.2.4.2, 1.8.1.4, 2.3.1.61), encoded by DGo_CA0117.
- CO(2) + crotonoyl-CoA(4-) + a reduced electron-transfer flavoprotein <=> Electron-transferring flavoprotein + glutaryl-CoA(5-) in the intracellular. Glutaryl-CoA:(acceptor) 2,3-oxidoreductase (decarboxylating) (EC 1.3.8.6, 1.3.99.7), encoded by DGo_CA0055 or DGo_CA1329.
- CoA + acetoacetyl-CoA(4-) <=> 2 acetyl-CoA(4-) in the intracellular. Acetyl-CoA:acetyl-CoA C-acetyltransferase (EC 2.3.1.16, 2.3.1.9), encoded by DGo_CA1206 or DGo_CA1669 or DGo_CA2275.
- 2 H(+) + 2 hydrogen peroxide + 2 superoxide + Cinnavalininate <=> 2 3-hydroxyanthranilate + 4 dioxygen in the intracellular. R02670 (EC 1.11.1.21, 1.11.1.6), encoded by DGo_CA1736 or DGo_PA0314.
- H2O + 3-hydroxy-L-kynurenine zwitterion <=> H(+) + L-alanine zwitterion + 3-hydroxyanthranilate in the intracellular. 3-Hydroxy-L-kynurenine hydrolase (EC 3.7.1.3), encoded by DGo_CA1070.
- H(+) + N-formylanthranilate + L-alanine zwitterion <=> N-formyl-L-kynurenine zwitterion + H2O in the intracellular. Formylkynurenine hydrolase (EC 3.7.1.3), encoded by DGo_CA1070.
- H(+) + L-kynurenine zwitterion + formate <=> N-formyl-L-kynurenine zwitterion + H2O in the intracellular. N-Formyl-L-kynurenine amidohydrolase (EC 3.5.1.9), encoded by DGo_CA0871.
- dioxygen + L-tryptophan zwitterion <=> N-formyl-L-kynurenine zwitterion in the intracellular. L-tryptophan:oxygen 2,3-oxidoreductase (decyclizing) (EC 1.13.11.11, 1.13.11.52), encoded by DGo_CA1069.
- H2O + L-kynurenine zwitterion <=> H(+) + anthranilate + L-alanine zwitterion in the intracellular. L-Kynurenine hydrolase (EC 3.7.1.3), encoded by DGo_CA1070.
- H2O + N-formylanthranilate <=> H(+) + anthranilate + formate in the intracellular. N-Formylanthranilate amidohydrolase (EC 3.5.1.9), encoded by DGo_CA0871.
- H2O + 5-hydroxy-N-formylkynurenine <=> H(+) + 5-hydroxy-L-kynurenine + formate in the intracellular. Aryl-formylamine amidohydrolase (EC 3.5.1.9), encoded by DGo_CA0871.
- H2O + an oxidized flavoprotein + 6-hydroxymelatonin <=> melatonin + a reduced flavoprotein + dioxygen in the intracellular. substrate,reduced-flaboprotein:oxygen oxidoreductase (RH-hydroxylating or -epoxidizing) (EC 1.14.14.1), encoded by DGo_PB0521.
- H2O + indole-3-acetamide <=> NH4(+) + indole-3-acetate in the intracellular. Indole-3-acetamide amidohydrolase (EC 3.5.1.4), encoded by DGo_CA2119.